Metabolic pathways - Mesorhizobium jarvisii (part 4 of 10)
KEGG pathway mjr01100
Organism: Mesorhizobium jarvisii (Prokaryotes > Bacteria > Alphaproteobacteria > Mesorhizobium)
Derived from the reference map by orthology, which does not show that the pathway is active here.

[beta-Oxidation (module M00087, partly present)]
(5) Tetradecanoyl-CoA <=> trans-Tetradec-2-enoyl-CoA. Tetradecanoyl-CoA + FAD <=> trans-Tetradec-2-enoyl-CoA + FADH2 (R03990, EC 1.3.8.7, 1.3.8.8). Catalysed by acyl-CoA dehydrogenase: EB229_02230, EB229_09665; long-chain-acyl-CoA dehydrogenase: EB229_34245.
(6) trans-Tetradec-2-enoyl-CoA <=> (S)-3-Hydroxytetradecanoyl-CoA. (S)-3-Hydroxytetradecanoyl-CoA <=> trans-Tetradec-2-enoyl-CoA + H2O (R04740, EC 4.2.1.17). Catalysed by enoyl-CoA hydratase: EB229_34405; 3-hydroxyacyl-CoA dehydrogenase / enoyl-CoA hydratase / 3-hydroxybutyryl-CoA epimerase: EB229_34235.
(7) (S)-3-Hydroxytetradecanoyl-CoA <=> 3-Oxotetradecanoyl-CoA. (S)-3-Hydroxytetradecanoyl-CoA + NAD+ <=> 3-Oxotetradecanoyl-CoA + NADH (R04739, EC 1.1.1.35). Catalysed by 3-hydroxyacyl-CoA dehydrogenase / enoyl-CoA hydratase / 3-hydroxybutyryl-CoA epimerase: EB229_34235; 3-hydroxyacyl-CoA dehydrogenase: EB229_05595.
(8) 3-Oxotetradecanoyl-CoA <=> Lauroyl-CoA + Acetyl-CoA. Reaction R03858. No gene is listed for this step.
(9) Lauroyl-CoA <=> 2-trans-Dodecenoyl-CoA. Lauroyl-CoA + FAD <=> 2-trans-Dodecenoyl-CoA + FADH2 (R03857, EC 1.3.8.7, 1.3.8.8). Catalysed by acyl-CoA dehydrogenase: EB229_02230, EB229_09665; long-chain-acyl-CoA dehydrogenase: EB229_34245.
(10) 2-trans-Dodecenoyl-CoA <=> (S)-3-Hydroxydodecanoyl-CoA. (S)-3-Hydroxydodecanoyl-CoA <=> 2-trans-Dodecenoyl-CoA + H2O (R04170, EC 4.2.1.17). Catalysed by enoyl-CoA hydratase: EB229_34405; 3-hydroxyacyl-CoA dehydrogenase / enoyl-CoA hydratase / 3-hydroxybutyryl-CoA epimerase: EB229_34235.
(11) (S)-3-Hydroxydodecanoyl-CoA <=> 3-Oxododecanoyl-CoA. (S)-3-Hydroxydodecanoyl-CoA + NAD+ <=> 3-Oxododecanoyl-CoA + NADH + H+ (R04741, EC 1.1.1.35). Catalysed by 3-hydroxyacyl-CoA dehydrogenase / enoyl-CoA hydratase / 3-hydroxybutyryl-CoA epimerase: EB229_34235; 3-hydroxyacyl-CoA dehydrogenase: EB229_05595.
(12) 3-Oxododecanoyl-CoA <=> Decanoyl-CoA + Acetyl-CoA. Reaction R04742. No gene is listed for this step.
(13) Decanoyl-CoA <=> trans-Dec-2-enoyl-CoA. Decanoyl-CoA + FAD <=> trans-Dec-2-enoyl-CoA + FADH2 (R04754, EC 1.3.8.7, 1.3.8.8). Catalysed by acyl-CoA dehydrogenase: EB229_02230, EB229_09665; long-chain-acyl-CoA dehydrogenase: EB229_34245.
(14) trans-Dec-2-enoyl-CoA <=> (S)-Hydroxydecanoyl-CoA. (S)-Hydroxydecanoyl-CoA <=> trans-Dec-2-enoyl-CoA + H2O (R04744, EC 4.2.1.17). Catalysed by enoyl-CoA hydratase: EB229_34405; 3-hydroxyacyl-CoA dehydrogenase / enoyl-CoA hydratase / 3-hydroxybutyryl-CoA epimerase: EB229_34235.
(15) (S)-Hydroxydecanoyl-CoA <=> 3-Oxodecanoyl-CoA. (S)-Hydroxydecanoyl-CoA + NAD+ <=> 3-Oxodecanoyl-CoA + NADH + H+ (R04743, EC 1.1.1.35). Catalysed by 3-hydroxyacyl-CoA dehydrogenase: EB229_05595.
(16) 3-Oxodecanoyl-CoA <=> Octanoyl-CoA + Acetyl-CoA. Reaction R03778. No gene is listed for this step.
(17) Octanoyl-CoA <=> trans-Oct-2-enoyl-CoA. Octanoyl-CoA + FAD <=> trans-Oct-2-enoyl-CoA + FADH2 (R03777, EC 1.3.8.7, 1.3.8.8). Catalysed by acyl-CoA dehydrogenase: EB229_02230, EB229_09665; long-chain-acyl-CoA dehydrogenase: EB229_34245.
(18) trans-Oct-2-enoyl-CoA <=> (S)-3-Hydroxyoctanoyl-CoA. (S)-3-Hydroxyoctanoyl-CoA <=> trans-Oct-2-enoyl-CoA + H2O (R04746, EC 4.2.1.17). Catalysed by enoyl-CoA hydratase: EB229_34405; 3-hydroxyacyl-CoA dehydrogenase / enoyl-CoA hydratase / 3-hydroxybutyryl-CoA epimerase: EB229_34235.
(19) (S)-3-Hydroxyoctanoyl-CoA <=> 3-Oxooctanoyl-CoA. (S)-3-Hydroxyoctanoyl-CoA + NAD+ <=> 3-Oxooctanoyl-CoA + NADH + H+ (R04745, EC 1.1.1.35). Catalysed by 3-hydroxyacyl-CoA dehydrogenase / enoyl-CoA hydratase / 3-hydroxybutyryl-CoA epimerase: EB229_34235; 3-hydroxyacyl-CoA dehydrogenase: EB229_05595.
(20) 3-Oxooctanoyl-CoA <=> Hexanoyl-CoA + Acetyl-CoA. Reaction R04747. No gene is listed for this step.
(21) Hexanoyl-CoA <=> trans-Hex-2-enoyl-CoA. Hexanoyl-CoA + FAD <=> trans-Hex-2-enoyl-CoA + FADH2 (R04751, EC 1.3.8.7, 1.3.8.8). Catalysed by acyl-CoA dehydrogenase: EB229_02230, EB229_09665; long-chain-acyl-CoA dehydrogenase: EB229_34245.
(22) trans-Hex-2-enoyl-CoA <=> (S)-Hydroxyhexanoyl-CoA. (S)-Hydroxyhexanoyl-CoA <=> trans-Hex-2-enoyl-CoA + H2O (R04749, EC 4.2.1.17). Catalysed by enoyl-CoA hydratase: EB229_34405; 3-hydroxyacyl-CoA dehydrogenase / enoyl-CoA hydratase / 3-hydroxybutyryl-CoA epimerase: EB229_34235.
(23) (S)-Hydroxyhexanoyl-CoA <=> 3-Oxohexanoyl-CoA. (S)-Hydroxyhexanoyl-CoA + NAD+ <=> 3-Oxohexanoyl-CoA + NADH + H+ (R04748, EC 1.1.1.35). Catalysed by 3-hydroxyacyl-CoA dehydrogenase / enoyl-CoA hydratase / 3-hydroxybutyryl-CoA epimerase: EB229_34235; 3-hydroxyacyl-CoA dehydrogenase: EB229_05595.
(24) 3-Oxohexanoyl-CoA <=> Butanoyl-CoA + Acetyl-CoA. Acetyl-CoA + Butanoyl-CoA <=> CoA + 3-Oxohexanoyl-CoA (R01177, EC 2.3.1.9). Catalysed by acetyl-CoA C-acetyltransferase: EB229_06790, EB229_28210, EB229_31165, EB229_34240.
(25) Butanoyl-CoA <=> Crotonoyl-CoA. Butanoyl-CoA + FAD <=> FADH2 + Crotonoyl-CoA (R01175, EC 1.3.8.7). Catalysed by acyl-CoA dehydrogenase: EB229_02230, EB229_09665.
(26) Crotonoyl-CoA <=> (S)-3-Hydroxybutanoyl-CoA. (S)-3-Hydroxybutanoyl-CoA <=> Crotonoyl-CoA + H2O (R03026, EC 4.2.1.150, 4.2.1.17). Catalysed by enoyl-CoA hydratase: EB229_34405; short-chain-enoyl-CoA hydratase: EB229_09820, EB229_26775; 3-hydroxyacyl-CoA dehydrogenase / enoyl-CoA hydratase / 3-hydroxybutyryl-CoA epimerase: EB229_34235.
(27) (S)-3-Hydroxybutanoyl-CoA <=> Acetoacetyl-CoA. (S)-3-Hydroxybutanoyl-CoA + NAD+ <=> Acetoacetyl-CoA + NADH + H+ (R01975, EC 1.1.1.35). Catalysed by 3-hydroxyacyl-CoA dehydrogenase / enoyl-CoA hydratase / 3-hydroxybutyryl-CoA epimerase: EB229_34235; 3-hydroxyacyl-CoA dehydrogenase: EB229_05595.
(28) Acetoacetyl-CoA <=> Acetyl-CoA. 2 Acetyl-CoA <=> CoA + Acetoacetyl-CoA (R00238, EC 2.3.1.9). Catalysed by acetyl-CoA C-acetyltransferase: EB229_06790, EB229_28210, EB229_31165, EB229_34240.

[Reductive pentose phosphate cycle (Calvin cycle) (module M00165, partly present)]
(1) CO2 + D-Ribulose 1,5-bisphosphate <=> 3-Phospho-D-glycerate. Reaction R00024. No gene is listed for this step.
(2) 3-Phospho-D-glycerate <=> 3-Phospho-D-glyceroyl phosphate. Reaction R01512 (pgk), as in step 7 of module M00001.
(3) 3-Phospho-D-glyceroyl phosphate <=> D-Glyceraldehyde 3-phosphate. Reaction R01061 (gap), as in step 6 of module M00001.
(4) D-Glyceraldehyde 3-phosphate <=> Glycerone phosphate. Reaction R01015 (EB229_22585), as in step 5 of module M00001.
(5) D-Glyceraldehyde 3-phosphate + Glycerone phosphate <=> D-Fructose 1,6-bisphosphate. Reaction R01068 (EB229_07190, EB229_29830, EB229_30085), as in step 4 of module M00001.
(6) D-Fructose 1,6-bisphosphate <=> D-Fructose 6-phosphate. Reaction R00762 (glpX), as in step 8 of module M00003.
(7) D-Fructose 6-phosphate + D-Glyceraldehyde 3-phosphate <=> D-Erythrose 4-phosphate + D-Xylulose 5-phosphate. Reaction R01067 (EB229_02565, EB229_02570, tkt), as in step 8 of module M00004.
(8) D-Erythrose 4-phosphate + Glycerone phosphate <=> Sedoheptulose 1,7-bisphosphate. Sedoheptulose 1,7-bisphosphate <=> Glycerone phosphate + D-Erythrose 4-phosphate (R01829, EC 4.1.2.13). Catalysed by fructose-bisphosphate aldolase, class I: EB229_07190; fructose-bisphosphate aldolase, class II: EB229_29830; fructose-bisphosphate aldolase, class I: EB229_30085.
(9) From the product of step 7: D-Erythrose 4-phosphate + D-Fructose 6-phosphate <=> Sedoheptulose 7-phosphate + D-Glyceraldehyde 3-phosphate. Reaction R08575 (fsa), as in step 7 of module M00004.
(10) From the product of step 8: Sedoheptulose 1,7-bisphosphate <=> Sedoheptulose 7-phosphate. Sedoheptulose 1,7-bisphosphate + H2O <=> Sedoheptulose 7-phosphate + Orthophosphate (R01845, EC 3.1.3.11, 3.1.3.37). Catalysed by fructose-1,6-bisphosphatase II / sedoheptulose-1,7-bisphosphatase: glpX.
(11) Sedoheptulose 7-phosphate + D-Glyceraldehyde 3-phosphate <=> D-Ribose 5-phosphate + D-Xylulose 5-phosphate. Reaction R01641 (EB229_02565, EB229_02570, tkt), as in step 6 of module M00004.
(12) D-Ribose 5-phosphate <=> D-Ribulose 5-phosphate. Reaction R01056 (rpiA), as in step 5 of module M00004.
(13) From the product of step 11: D-Xylulose 5-phosphate <=> D-Ribulose 5-phosphate. Reaction R01529 (EB229_03575, EB229_30035), as in step 4 of module M00004.
(14) D-Ribulose 5-phosphate <=> D-Ribulose 1,5-bisphosphate. Reaction R01523. No gene is listed for this step.

[Tetrahydrofolate biosynthesis, GTP => THF (module M00126, partly present)]
(1) GTP <=> Formamidopyrimidine nucleoside triphosphate. Reaction R00428 (folE), as in step 1 of module M00988.
(2) Formamidopyrimidine nucleoside triphosphate <=> 2,5-Diaminopyrimidine nucleoside triphosphate. Reaction R05046 (folE), as in step 2 of module M00988.
(3) 2,5-Diaminopyrimidine nucleoside triphosphate <=> 2,5-Diamino-6-(5'-triphosphoryl-3',4'-trihydroxy-2'-oxopentyl)-amino-4-oxopyrimidine. Reaction R05048 (folE), as in step 3 of module M00988.
(4) 2,5-Diamino-6-(5'-triphosphoryl-3',4'-trihydroxy-2'-oxopentyl)-amino-4-oxopyrimidine <=> 7,8-Dihydroneopterin 3'-triphosphate. Reaction R04639 (folE), as in step 4 of module M00988.
(5) 7,8-Dihydroneopterin 3'-triphosphate <=> Dihydroneopterin phosphate. Reaction R04638. No gene is listed for this step.
(6) Dihydroneopterin phosphate <=> 7,8-Dihydroneopterin. Reaction R04621. No gene is listed for this step.
(7) 7,8-Dihydroneopterin <=> 6-(Hydroxymethyl)-7,8-dihydropterin. 7,8-Dihydroneopterin <=> Glycolaldehyde + 6-(Hydroxymethyl)-7,8-dihydropterin (R03504, EC 4.1.2.25). Catalysed by 7,8-dihydroneopterin aldolase/epimerase/oxygenase: folB (EB229_21620).
(8) 6-(Hydroxymethyl)-7,8-dihydropterin <=> 6-Hydroxymethyl-7,8-dihydropterin diphosphate. ATP + 6-(Hydroxymethyl)-7,8-dihydropterin <=> AMP + 6-Hydroxymethyl-7,8-dihydropterin diphosphate (R03503, EC 2.7.6.3). Catalysed by 2-amino-4-hydroxy-6-hydroxymethyldihydropteridine diphosphokinase: folK (EB229_21625).
(9) From the product of step 7: 6-(Hydroxymethyl)-7,8-dihydropterin <=> Dihydropteroate. 6-(Hydroxymethyl)-7,8-dihydropterin + 4-Aminobenzoate <=> Dihydropteroate + H2O (R03066, EC 2.5.1.15). Catalysed by dihydropteroate synthase: folP (EB229_21615).
(10) From the product of step 8: 6-Hydroxymethyl-7,8-dihydropterin diphosphate <=> Dihydropteroate. 6-Hydroxymethyl-7,8-dihydropterin diphosphate + 4-Aminobenzoate <=> Diphosphate + Dihydropteroate (R03067, EC 2.5.1.15). Catalysed by dihydropteroate synthase: folP.
(11) Dihydropteroate <=> Dihydrofolate. ATP + Dihydropteroate + L-Glutamate <=> ADP + Orthophosphate + Dihydrofolate (R02237, EC 6.3.2.12, 6.3.2.17). Catalysed by dihydrofolate synthase / folylpolyglutamate synthase: EB229_02090.
(12) Dihydrofolate <=> Tetrahydrofolate. Tetrahydrofolate + NAD+ <=> Dihydrofolate + NADH + H+ (R00936, EC 1.5.1.3). Catalysed by dihydrofolate reductase: EB229_19120. Alternatively: Tetrahydrofolate + NADP+ <=> Dihydrofolate + NADPH + H+ (R00939, EC 1.5.1.3). Catalysed by dihydrofolate reductase: EB229_19120.

[Heme biosynthesis, plants and bacteria, glutamate => heme (module M00121, partly present)]
(1) L-Glutamate <=> L-Glutamyl-tRNA(Glu). tRNA(Glu) + L-Glutamate + ATP <=> L-Glutamyl-tRNA(Glu) + Diphosphate + AMP (R05578, EC 6.1.1.17). Catalysed by glutamyl-tRNA synthetase: EB229_21520, EB229_22505.
(2) L-Glutamyl-tRNA(Glu) <=> (S)-4-Amino-5-oxopentanoate. Reaction R04109. No gene is listed for this step.
(3) (S)-4-Amino-5-oxopentanoate <=> 5-Aminolevulinate. 5-Aminolevulinate <=> (S)-4-Amino-5-oxopentanoate (R02272, EC 5.4.3.8). Catalysed by glutamate-1-semialdehyde 2,1-aminomutase: EB229_01770.
(4) 5-Aminolevulinate <=> Porphobilinogen. 2 5-Aminolevulinate <=> Porphobilinogen + 2 H2O (R00036, EC 4.2.1.24). Catalysed by porphobilinogen synthase: hemB (EB229_25695).
(5) Porphobilinogen <=> Hydroxymethylbilane. 4 Porphobilinogen + H2O <=> Hydroxymethylbilane + 4 Ammonia (R00084, EC 2.5.1.61). Catalysed by hydroxymethylbilane synthase: EB229_05500.
(6) Hydroxymethylbilane <=> Uroporphyrinogen III. Hydroxymethylbilane <=> Uroporphyrinogen III + H2O (R03165, EC 4.2.1.75). Catalysed by uroporphyrinogen-III synthase: EB229_05505.
(7) Uroporphyrinogen III <=> Coproporphyrinogen III. Uroporphyrinogen III <=> Coproporphyrinogen III + 4 CO2 (R03197, EC 4.1.1.37). Catalysed by uroporphyrinogen decarboxylase: EB229_04460.
(8) Coproporphyrinogen III <=> Protoporphyrinogen IX. Coproporphyrinogen III + Oxygen <=> Protoporphyrinogen IX + 2 CO2 + 2 H2O (R03220, EC 1.3.3.3). Catalysed by coproporphyrinogen III oxidase: EB229_11205. Alternatively: Coproporphyrinogen III + 2 S-Adenosyl-L-methionine <=> Protoporphyrinogen IX + 2 CO2 + 2 L-Methionine + 2 5'-Deoxyadenosine (R06895, EC 1.3.98.3). Catalysed by oxygen-independent coproporphyrinogen III oxidase: hemN (EB229_13890), hemN (EB229_31355).
(9) Protoporphyrinogen IX <=> Protoporphyrin. Protoporphyrinogen IX + 3 Quinone <=> Protoporphyrin + 3 Hydroquinone (R09489, EC 1.3.5.3). Catalysed by menaquinone-dependent protoporphyrinogen oxidase: EB229_10670. Alternatively: Protoporphyrinogen IX + 3 Acceptor <=> Protoporphyrin + 3 Reduced acceptor (R12605, EC 1.3.99.-). Catalysed by protoporphyrinogen IX oxidase: hemJ (EB229_04465).
(10) Protoporphyrin <=> Heme. Protoporphyrin + Fe2+ <=> Heme + 2 H+ (R00310, EC 4.98.1.1). Catalysed by protoporphyrin/coproporphyrin ferrochelatase: EB229_09940.

[Cobalamin biosynthesis, anaerobic, uroporphyrinogen III => sirohydrochlorin => cobyrinate a,c-diamide (module M00924, partly present)]
(1) Uroporphyrinogen III <=> Precorrin 2. Reaction R03194 (cobA), as in step 1 of module M00925.
(2) Precorrin 2 <=> Sirohydrochlorin. Precorrin 2 + NAD+ <=> Sirohydrochlorin + NADH + H+ (R03947, EC 1.3.1.76). Catalysed by uroporphyrin-III C-methyltransferase / precorrin-2 dehydrogenase / sirohydrochlorin ferrochelatase: cobA.
(3) Sirohydrochlorin <=> Cobalt-sirohydrochlorin. Reaction R05807. No gene is listed for this step.
(4) Cobalt-sirohydrochlorin <=> Cobalt-factor III. Cobalt-sirohydrochlorin + S-Adenosyl-L-methionine <=> Cobalt-factor III + S-Adenosyl-L-homocysteine (R05808, EC 2.1.1.151). Catalysed by precorrin-2/cobalt-factor-2 C20-methyltransferase: EB229_19415.
(5) Cobalt-factor III <=> Cobalt-precorrin 4. S-Adenosyl-L-methionine + Cobalt-factor III + Reduced acceptor <=> S-Adenosyl-L-homocysteine + Cobalt-precorrin 4 + Acceptor (R11580, EC 2.1.1.272). Catalysed by precorrin-3B C17-methyltransferase / cobalt-factor III methyltransferase: EB229_19410.
(6) Cobalt-precorrin 4 <=> Cobalt-precorrin 5A. Cobalt-precorrin 4 + S-Adenosyl-L-methionine <=> Cobalt-precorrin 5A + S-Adenosyl-L-homocysteine (R05810, EC 2.1.1.271). Catalysed by precorrin-4/cobalt-precorrin-4 C11-methyltransferase: cobM.
(7) Cobalt-precorrin 5A <=> Cobalt-precorrin 5B. Cobalt-precorrin 5A + H2O <=> Cobalt-precorrin 5B + Acetaldehyde (R07772, EC 3.7.1.12). Catalysed by cobalt-precorrin 5A hydrolase: EB229_19395.
(8) Cobalt-precorrin 5B <=> Cobalt-precorrin 6. Reaction R07773. No gene is listed for this step.
(9) Cobalt-precorrin 6 <=> Cobalt-dihydro-precorrin 6. Cobalt-precorrin 6 + NADH + H+ <=> Cobalt-dihydro-precorrin 6 + NAD+ (R05812, EC 1.3.1.106). Catalysed by precorrin-6A/cobalt-precorrin-6A reductase: EB229_19405.
(10) Cobalt-dihydro-precorrin 6 <=> Cobalt-precorrin 7. Cobalt-dihydro-precorrin 6 + S-Adenosyl-L-methionine <=> Cobalt-precorrin 7 + S-Adenosyl-L-homocysteine + CO2 (R07774, EC 2.1.1.196). Catalysed by precorrin-6B C5,15-methyltransferase / cobalt-precorrin-6B C5,C15-methyltransferase: EB229_19400.
(11) Cobalt-precorrin 7 <=> Cobalt-precorrin 8. Cobalt-precorrin 7 + S-Adenosyl-L-methionine <=> Cobalt-precorrin 8 + S-Adenosyl-L-homocysteine (R07775, EC 2.1.1.289). Catalysed by precorrin-6B C5,15-methyltransferase / cobalt-precorrin-6B C5,C15-methyltransferase: EB229_19400.
(12) Cobalt-precorrin 8 <=> Cobyrinate (R05814, EC 5.4.99.60). Catalysed by precorrin-8X/cobalt-precorrin-8 methylmutase: EB229_19420.
(13) Cobyrinate <=> Cob(II)yrinate a,c diamide. Cobyrinate + 2 L-Glutamine + 2 ATP + 2 H2O <=> Cob(II)yrinate a,c diamide + 2 L-Glutamate + 2 ADP + 2 Orthophosphate (R05815, EC 6.3.5.11). Catalysed by cobyrinic acid a,c-diamide synthase: EB229_19380.

[KDO2-lipid A biosynthesis, Raetz pathway, LpxL-LpxM type (module M00060, partly present)]
(1) UDP-N-acetyl-alpha-D-glucosamine <=> UDP-3-O-(3-hydroxytetradecanoyl)-N-acetylglucosamine. (3R)-3-Hydroxytetradecanoyl-[acyl-carrier protein] + UDP-N-acetyl-alpha-D-glucosamine <=> Acyl-carrier protein + UDP-3-O-(3-hydroxytetradecanoyl)-N-acetylglucosamine (R04567, EC 2.3.1.129). Catalysed by UDP-N-acetylglucosamine acyltransferase: EB229_22485.
(2) UDP-3-O-(3-hydroxytetradecanoyl)-N-acetylglucosamine <=> UDP-3-O-(3-hydroxytetradecanoyl)-D-glucosamine. UDP-3-O-(3-hydroxytetradecanoyl)-N-acetylglucosamine + H2O <=> UDP-3-O-(3-hydroxytetradecanoyl)-D-glucosamine + Acetate (R04587, EC 3.5.1.108). Catalysed by UDP-3-O-[3-hydroxymyristoyl] N-acetylglucosamine deacetylase: EB229_18750.
(3) UDP-3-O-(3-hydroxytetradecanoyl)-D-glucosamine <=> UDP-2,3-bis(3-hydroxytetradecanoyl)glucosamine. UDP-3-O-(3-hydroxytetradecanoyl)-D-glucosamine + (3R)-3-Hydroxytetradecanoyl-[acyl-carrier protein] <=> UDP-2,3-bis(3-hydroxytetradecanoyl)glucosamine + Acyl-carrier protein (R04550, EC 2.3.1.191). Catalysed by UDP-3-O-[3-hydroxymyristoyl] glucosamine N-acyltransferase: lpxD (EB229_22475).
(4) UDP-2,3-bis(3-hydroxytetradecanoyl)glucosamine <=> Lipid X. UDP-2,3-bis(3-hydroxytetradecanoyl)glucosamine + H2O <=> UMP + Lipid X (R04549, EC 3.6.1.54). Catalysed by UDP-2,3-diacylglucosamine hydrolase: EB229_22490.
(5) UDP-2,3-bis(3-hydroxytetradecanoyl)glucosamine + Lipid X <=> Lipid A disaccharide. UDP-2,3-bis(3-hydroxytetradecanoyl)glucosamine + Lipid X <=> UDP + Lipid A disaccharide (R04606, EC 2.4.1.182). Catalysed by lipid-A-disaccharide synthase: EB229_22495.
(6) Lipid A disaccharide <=> 2,3,2'3'-Tetrakis(3-hydroxytetradecanoyl)-D-glucosaminyl-1,6-beta-D-glucosamine 1,4'-bisphosphate. ATP + Lipid A disaccharide <=> ADP + 2,3,2'3'-Tetrakis(3-hydroxytetradecanoyl)-D-glucosaminyl-1,6-beta-D-glucosamine 1,4'-bisphosphate (R04657, EC 2.7.1.130). Catalysed by tetraacyldisaccharide 4'-kinase: EB229_26205.
(7) 2,3,2'3'-Tetrakis(3-hydroxytetradecanoyl)-D-glucosaminyl-1,6-beta-D-glucosamine 1,4'-bisphosphate <=> 3-Deoxy-D-manno-octulosonyl-lipid IV(A). 2,3,2'3'-Tetrakis(3-hydroxytetradecanoyl)-D-glucosaminyl-1,6-beta-D-glucosamine 1,4'-bisphosphate + CMP-3-deoxy-D-manno-octulosonate <=> 3-Deoxy-D-manno-octulosonyl-lipid IV(A) + CMP (R04658, EC 2.4.99.12). Catalysed by 3-deoxy-D-manno-octulosonic-acid transferase: EB229_26210.
(8) 3-Deoxy-D-manno-octulosonyl-lipid IV(A) <=> KDO2-lipid IVA. 3-Deoxy-D-manno-octulosonyl-lipid IV(A) + CMP-3-deoxy-D-manno-octulosonate <=> KDO2-lipid IVA + CMP (R05074, EC 2.4.99.13). Catalysed by 3-deoxy-D-manno-octulosonic-acid transferase: EB229_26210.
(9) KDO2-lipid IVA <=> Lauroyl-KDO2-lipid IV(A). Dodecanoyl-[acyl-carrier protein] + KDO2-lipid IVA <=> Lauroyl-KDO2-lipid IV(A) + Acyl-carrier protein (R05146, EC 2.3.1.241). Catalysed by Kdo2-lipid IVA lauroyltransferase/acyltransferase: EB229_20180.
(10) Lauroyl-KDO2-lipid IV(A) <=> KDO2-lipid A. Reaction R05075. No gene is listed for this step.

[Methionine biosynthesis, aspartate => homoserine => methionine (module M00017, partly present)]
(1) L-Aspartate <=> 4-Phospho-L-aspartate. Reaction R00480 (EB229_08450), as in step 1 of module M00016.
(2) 4-Phospho-L-aspartate <=> L-Aspartate 4-semialdehyde. Reaction R02291 (EB229_04880), as in step 2 of module M00016.
(3) L-Aspartate 4-semialdehyde <=> L-Homoserine. Reaction R01773 (EB229_21030), as in step 3 of module M00018. Alternatively: Reaction R01775 (EB229_21030), as in step 3 of module M00018.
(4) L-Homoserine <=> O-Succinyl-L-homoserine. Succinyl-CoA + L-Homoserine <=> CoA + O-Succinyl-L-homoserine (R01777, EC 2.3.1.46). Catalysed by homoserine O-acetyltransferase/O-succinyltransferase: EB229_08040.
(5) O-Succinyl-L-homoserine <=> L-Cystathionine. Reaction R03260. No gene is listed for this step.
(6) From the product of step 3: L-Homoserine <=> O-Phospho-L-homoserine. Reaction R01771 (EB229_28680), as in step 4 of module M00018.
(7) O-Phospho-L-homoserine <=> L-Cystathionine. Reaction R13363. No gene is listed for this step.
(8) L-Cystathionine <=> L-Homocysteine. L-Cystathionine + H2O <=> L-Homocysteine + Ammonia + Pyruvate (R01286, EC 4.4.1.13). Catalysed by cysteine-S-conjugate beta-lyase: EB229_26730.
(9) L-Homocysteine <=> L-Methionine. 5-Methyltetrahydrofolate + L-Homocysteine <=> Tetrahydrofolate + L-Methionine (R00946, EC 2.1.1.13). Catalysed by 5-methyltetrahydrofolate--homocysteine methyltransferase: EB229_19940, bmt (EB229_20020). Alternatively: 5-Methyltetrahydropteroyltri-L-glutamate + L-Homocysteine <=> Tetrahydropteroyltri-L-glutamate + L-Methionine (R04405, EC 2.1.1.14). Catalysed by 5-methyltetrahydropteroyltriglutamate--homocysteine methyltransferase: EB229_32305.

[Cobalamin biosynthesis, cobyrinate a,c-diamide => cobalamin (module M00122, partly present)]
(1) Cob(II)yrinate a,c diamide <=> Adenosyl cobyrinate a,c diamide. 2 ATP + 2 Cob(II)yrinate a,c diamide + [Reduced NADPH---hemoprotein reductase] <=> 2 Triphosphate + 2 Adenosyl cobyrinate a,c diamide + [Oxidized NADPH---hemoprotein reductase] (R12184, EC 2.5.1.17). Catalysed by cob(I)alamin adenosyltransferase: EB229_08255; cob(I)alamin adenosyltransferase: cobO (EB229_19685).
(2) Adenosyl cobyrinate a,c diamide <=> Adenosyl cobyrinate hexaamide. Adenosyl cobyrinate a,c diamide + 4 L-Glutamine + 4 ATP + 4 H2O <=> Adenosyl cobyrinate hexaamide + 4 L-Glutamate + 4 Orthophosphate + 4 ADP (R05225, EC 6.3.5.10). Catalysed by adenosylcobyric acid synthase: EB229_20105.
(3) Adenosyl cobyrinate hexaamide <=> Adenosyl cobinamide. ATP + Adenosyl cobyrinate hexaamide + (R)-1-Aminopropan-2-ol <=> ADP + Orthophosphate + Adenosyl cobinamide (R07302, EC 6.3.1.10). Catalysed by cobalamin biosynthesis protein CobC: EB229_19695; adenosylcobinamide-phosphate synthase: cobD (EB229_19690).
(4) Adenosyl cobinamide <=> Adenosyl cobinamide phosphate. Adenosyl cobinamide + ATP <=> Adenosyl cobinamide phosphate + ADP (R05221, EC 2.7.1.156). Catalysed by adenosylcobinamide kinase / adenosylcobinamide-phosphate guanylyltransferase: EB229_19680. Alternatively: Adenosyl cobinamide + GTP <=> Adenosyl cobinamide phosphate + GDP (R06558, EC 2.7.1.156). Catalysed by adenosylcobinamide kinase / adenosylcobinamide-phosphate guanylyltransferase: EB229_19680.
  Alternative to steps 3-4: Adenosyl cobyrinate hexaamide <=> Adenosyl cobinamide phosphate. Adenosyl cobyrinate hexaamide + D-1-Aminopropan-2-ol O-phosphate + ATP <=> Adenosyl cobinamide phosphate + ADP + Orthophosphate (R06529, EC 6.3.1.10). Catalysed by cobalamin biosynthesis protein CobC: EB229_19695; adenosylcobinamide-phosphate synthase: cobD.
(5) Adenosyl cobinamide phosphate <=> Adenosine-GDP-cobinamide. Adenosyl cobinamide phosphate + GTP <=> Adenosine-GDP-cobinamide + Diphosphate (R05222, EC 2.7.7.62). Catalysed by adenosylcobinamide kinase / adenosylcobinamide-phosphate guanylyltransferase: EB229_19680.
(6) New starting compound: Dimethylbenzimidazole <=> N1-(5-Phospho-alpha-D-ribosyl)-5,6-dimethylbenzimidazole. Nicotinate D-ribonucleotide + Dimethylbenzimidazole <=> Nicotinate + N1-(5-Phospho-alpha-D-ribosyl)-5,6-dimethylbenzimidazole + H+ (R04148, EC 2.4.2.21). Catalysed by nicotinate-nucleotide--dimethylbenzimidazole phosphoribosyltransferase: cobT (EB229_19370), EB229_22770.
(7) N1-(5-Phospho-alpha-D-ribosyl)-5,6-dimethylbenzimidazole <=> alpha-Ribazole. Reaction R04594. No gene is listed for this step.
(8) Adenosine-GDP-cobinamide + alpha-Ribazole <=> Cobamide coenzyme. Cobamide coenzyme + GMP <=> Adenosine-GDP-cobinamide + alpha-Ribazole (R05223, EC 2.7.8.26). Catalysed by adenosylcobinamide-GDP ribazoletransferase: cobS (EB229_19375).

[Photorespiration (module M00532, partly present)]
(1) D-Ribulose 1,5-bisphosphate <=> 2-Phosphoglycolate + 3-Phospho-D-glycerate. Reaction R03140. No gene is listed for this step.
(2) 2-Phosphoglycolate <=> Glycolate. 2-Phosphoglycolate + H2O <=> Glycolate + Orthophosphate (R01334, EC 3.1.3.18). Catalysed by phosphoglycolate phosphatase: EB229_00605, EB229_22930.
(3) Glycolate + Oxygen <=> Glyoxylate + Hydrogen peroxide (R00475, EC 1.1.3.15). Catalysed by glycolate dehydrogenase FAD-linked subunit: EB229_14495; glycolate dehydrogenase FAD-binding subunit: EB229_14505; glycolate dehydrogenase iron-sulfur subunit: EB229_14510.
(4) Hydrogen peroxide => Oxygen. 2 Hydrogen peroxide <=> Oxygen + 2 H2O (R00009, EC 1.11.1.6). Catalysed by catalase: EB229_16630.
(5) From the product of step 3: Glyoxylate + L-Glutamate <=> 2-Oxoglutarate + Glycine. Glycine + 2-Oxoglutarate <=> Glyoxylate + L-Glutamate (R00372, EC 2.6.1.44). Catalysed by alanine-glyoxylate transaminase / serine-glyoxylate transaminase / serine-pyruvate transaminase: EB229_19630.
  Alternative to step 5: Glyoxylate <=> Glycine. L-Alanine + Glyoxylate <=> Pyruvate + Glycine (R00369, EC 2.6.1.44). Catalysed by alanine-glyoxylate transaminase / serine-glyoxylate transaminase / serine-pyruvate transaminase: EB229_19630.
(6) Glycine <=> L-Serine. Reaction R00945 (EB229_25655, EB229_32345), as in step 4 of module M00975.
(7) L-Serine + Glyoxylate <=> Hydroxypyruvate + Glycine (R00588, EC 2.6.1.45). Catalysed by alanine-glyoxylate transaminase / serine-glyoxylate transaminase / serine-pyruvate transaminase: EB229_19630.
(8) Hydroxypyruvate <=> D-Glycerate. D-Glycerate + NAD+ <=> Hydroxypyruvate + NADH + H+ (R01388, EC 1.1.1.26, 1.1.1.81). Catalysed by glyoxylate reductase: EB229_00030; glyoxylate/hydroxypyruvate reductase: EB229_00355, EB229_13435. Alternatively: D-Glycerate + NADP+ <=> Hydroxypyruvate + NADPH + H+ (R01392, EC 1.1.1.79, 1.1.1.81). Catalysed by glyoxylate/hydroxypyruvate reductase: EB229_00355, EB229_13435.
(9) D-Glycerate <=> 3-Phospho-D-glycerate. Reaction R01514. No gene is listed for this step.
(10) From the product of step 7: Glycine <=> Ammonia. Reaction R01221 (gcvP, lpdA, EB229_05230, EB229_03445, gcvT, gcvH), as in step 4 of module M00621.

[Riboflavin biosynthesis, plants and bacteria, GTP => riboflavin/FMN/FAD (module M00125, partly present)]
(1) GTP <=> 2,5-Diamino-6-(5-phospho-D-ribosylamino)pyrimidin-4(3H)-one. GTP + 4 H2O <=> Formate + 2,5-Diamino-6-(5-phospho-D-ribosylamino)pyrimidin-4(3H)-one + 2 Orthophosphate (R00425, EC 3.5.4.25). Catalysed by 3,4-dihydroxy 2-butanone 4-phosphate synthase / GTP cyclohydrolase II: ribB (EB229_28830).
(2) 2,5-Diamino-6-(5-phospho-D-ribosylamino)pyrimidin-4(3H)-one <=> 5-Amino-6-(5'-phosphoribosylamino)uracil. 2,5-Diamino-6-(5-phospho-D-ribosylamino)pyrimidin-4(3H)-one + H2O <=> 5-Amino-6-(5'-phosphoribosylamino)uracil + Ammonia (R03459, EC 3.5.4.26). Catalysed by diaminohydroxyphosphoribosylaminopyrimidine deaminase / 5-amino-6-(5-phosphoribosylamino)uracil reductase: ribD (EB229_25635).
(3) 5-Amino-6-(5'-phosphoribosylamino)uracil <=> 5-Amino-6-(5'-phospho-D-ribitylamino)uracil. 5-Amino-6-(5'-phospho-D-ribitylamino)uracil + NADP+ <=> 5-Amino-6-(5'-phosphoribosylamino)uracil + NADPH + H+ (R03458, EC 1.1.1.193). Catalysed by diaminohydroxyphosphoribosylaminopyrimidine deaminase / 5-amino-6-(5-phosphoribosylamino)uracil reductase: ribD.
(4) 5-Amino-6-(5'-phospho-D-ribitylamino)uracil <=> 5-Amino-6-(1-D-ribitylamino)uracil. Reaction R07280. No gene is listed for this step.
(5) New starting compound: D-Ribulose 5-phosphate <=> L-3,4-Dihydroxybutan-2-one 4-phosphate. D-Ribulose 5-phosphate <=> L-3,4-Dihydroxybutan-2-one 4-phosphate + Formate (R07281, EC 4.1.99.12). Catalysed by 3,4-dihydroxy 2-butanone 4-phosphate synthase / GTP cyclohydrolase II: ribB.
(6) 5-Amino-6-(1-D-ribitylamino)uracil + L-3,4-Dihydroxybutan-2-one 4-phosphate <=> 6,7-Dimethyl-8-(D-ribityl)lumazine. 5-Amino-6-(1-D-ribitylamino)uracil + L-3,4-Dihydroxybutan-2-one 4-phosphate <=> 6,7-Dimethyl-8-(D-ribityl)lumazine + 2 H2O + Orthophosphate (R04457, EC 2.5.1.78). Catalysed by 6,7-dimethyl-8-ribityllumazine synthase: EB229_25625, EB229_29800.
(7) 6,7-Dimethyl-8-(D-ribityl)lumazine <=> Riboflavin. 2 6,7-Dimethyl-8-(D-ribityl)lumazine <=> Riboflavin + 5-Amino-6-(1-D-ribitylamino)uracil (R00066, EC 2.5.1.9). Catalysed by riboflavin synthase: EB229_25630.
(8) Riboflavin <=> FMN. ATP + Riboflavin <=> ADP + FMN (R00549, EC 2.7.1.26). Catalysed by riboflavin kinase / FMN adenylyltransferase: EB229_26320.
(9) FMN <=> FAD. ATP + FMN <=> Diphosphate + FAD (R00161, EC 2.7.7.2). Catalysed by riboflavin kinase / FMN adenylyltransferase: EB229_26320.

[Formaldehyde assimilation, serine pathway (module M00346, partly present)]
(1) Glycine <=> L-Serine. Reaction R00945 (EB229_25655, EB229_32345), as in step 4 of module M00975.
(2) L-Serine <=> Hydroxypyruvate. Reaction R00588 (EB229_19630), as in step 7 of module M00532.
(3) Hydroxypyruvate <=> D-Glycerate. Reaction R01388 (EB229_00030, EB229_00355, EB229_13435), as in step 8 of module M00532.
(4) D-Glycerate <=> 2-Phospho-D-glycerate. D-Glycerate + ATP <=> 2-Phospho-D-glycerate + ADP (R08572, EC 2.7.1.165). Catalysed by glycerate 2-kinase: EB229_01790.
